SRR9205777.asm1 (Gibbons-Lab/2021_microbiome_course_data), a genome-scale metabolic model of an organism or community that the file does not name: subsystems with one or two reactions
The model file names no subsystems; reactions are grouped by the subsystem or pathway that their identifiers have in BiGG, VMH, KEGG or MetaCyc, so a group may be only a fragment of its pathway.

1 2 Propanediol Catabolism
- (R)-Propane-1,2-diol => H2O + Propanal in the cytosol. R Propane 1 2 diol dehydratase, no gene assigned.

Alternate Carbon
- H+ + L-Lactaldehyde + Nicotinamide adenine dinucleotide phosphate - reduced <=> 1,3-Propanediol + Nicotinamide adenine dinucleotide phosphate in the cytosol. 1,3-propanediol dehydrogenase, encoded by k141_29_51.

Pantothenate and CoA biosynthesis
- 2-Dehydropantoate <=> 3-Methyl-2-oxobutanoate + Formaldehyde in the cytosol. 2-dehydropantoate formaldehyde-lyase (3-methyl-2-oxobutanoate-forming) (EC 2.1.2.11, 4.1.2.12), encoded by k141_71_56.
- Beta-Alanine + ATP + (R)-Pantoate => AMP + H+ + (R)-Pantothenate + Diphosphate in the cytosol. Pantoate---beta-alanine ligase (EC 6.3.2.1), encoded by k141_38_107.

Ubiquinone and other terpenoid-quinone biosynthesis
- 2-Oxoglutarate + H+ + Isochorismate <=> 2-Succinyl-6-hydroxy-2,4-cyclohexadiene-1-carboxylate + CO2 + Pyruvate in the cytosol. 2 succinyl 6 hydroxy 2 4 cyclohexadiene 1 carboxylate synthase (EC 2.2.1.9, 2.5.1.64, 4.1.1.71, 4.1.3.-, 4.2.99.20), encoded by k141_65_69.
- All-trans-Heptaprenyl diphosphate + Isopentenyl diphosphate => All-trans-Octaprenyl diphosphate + Diphosphate in the cytosol. R05611, encoded by k141_11_43.

Benzoate degradation
- Coenzyme A + 3-Oxoadipyl-CoA => Acetyl-CoA + Succinyl-CoA in the cytosol. 3-oxoadipyl-CoA thiolase (EC 2.3.1.16, 2.3.1.174), no gene assigned.
- 4-Carboxymuconolactone + H+ => 5-Oxo-4,5-dihydrofuran-2-acetate + CO2 in the cytosol. 4 carboxymuconolactone decarboxylase (EC 4.1.1.44), encoded by k141_25_101 or k141_25_42.

Aromatic Acid Breakdown
- 4-Hydroxyphenylacetaldehyde + H2O + Nicotinamide adenine dinucleotide <=> 4-Hydroxyphenylacetate + 2 H+ + Nicotinamide adenine dinucleotide - reduced in the cytosol. Aldehyde dehydrogenase  4 hydroxyphenylacetaldehyde  NAD (EC 1.2.1.53), encoded by k141_82_33.

Alternate Carbon, Butanediol Metabolism
- R Acetoin + Coenzyme A + Nicotinamide adenine dinucleotide => Acetaldehyde + Acetyl-CoA + H+ + Nicotinamide adenine dinucleotide - reduced in the cytosol. Acetoin dehydrogenase, encoded by k141_27_70 and k141_78_26.

aminophosphonate metabolism
- 2-Aminoethylphosphonate + Pyruvate => Phosphonoacetaldehyde + L-Alanine + H+ in the cytosol. 2 aminoethylphosphonate pyruvate transaminase (EC 2.6.1.37), encoded by k141_35_131.
- Phosphonoacetaldehyde + H2O => Acetaldehyde + Phosphate in the cytosol. Phosphonoacetaldehyde hydrolase (EC 3.11.1.1), encoded by k141_15_8 or k141_35_130 or k141_35_131.

Phosphonate and phosphinate metabolism
- 2-Aminoethylphosphonate + Pyruvate <=> L-Alanine + Phosphonoacetaldehyde + H+ in the cytosol. 2 aminoethylphosphonate pyruvate transaminase, encoded by k141_35_131.
- H2O + Phosphonoacetaldehyde => Acetaldehyde + Phosphate in the cytosol. Phosphonoacetaldehyde hydrolase, encoded by k141_35_130.

Coenzymes and prosthetic groups
- 5-amino-1-(5-phospho-D-ribosyl)imidazole + H2O => 4-Amino-5-hydroxymethyl-2-methylpyrimidine + Glycolaldehyde + 0.5 O2 + Phosphate in the cytosol. 4 amino 5 hydroxymethyl 2 methylpyrimidine synthetase, encoded by k141_63_11.
- Dethiobiotin + 2 Sulfur => Biotin + Hydrogen sulfide in the cytosol. Biotin synthase (EC 2.8.1.6), encoded by k141_25_82.

Amino acid metabolism: Cysteine and Methionine metabolism
- O Acetyl L homoserine + Hydrogen sulfide => Acetate + L-Homocysteine + H+ in the cytosol. O-aceytlhomoserine thiol lyase, encoded by k141_86_84.

Purine metabolism (De novo)
- 5-amino-1-(5-phospho-D-ribosyl)imidazole + ATP + CO2 + H2O => 5-amino-1-(5-phospho-D-ribosyl)imidazole-4-carboxylate + ADP + 2 H+ + Phosphate in the cytosol. Phosphoribosylaminoimidazole carboxylase  ATP dependent, encoded by k141_66_54.
- ATP + Glycine + 5-Phospho-beta-D-ribosylamine <=> ADP + N1-(5-Phospho-D-ribosyl)glycinamide + H+ + Phosphate in the cytosol. Phosphoribosylamine---glycine ligase (EC 6.3.4.13), encoded by k141_11_51.

IMP Biosynthesis
- 5-amino-1-(5-phospho-D-ribosyl)imidazole + CO2 <=> 5-amino-1-(5-phospho-D-ribosyl)imidazole-4-carboxylate + H+ in the cytosol. Phosphoribosylaminoimidazole carboxylase (EC 4.1.1.21), encoded by k141_66_54 or (k141_66_54 and k141_71_50).

Glycerolipid metabolism
- D-Glyceraldehyde + H+ + Nicotinamide adenine dinucleotide phosphate - reduced <=> Glycerol + Nicotinamide adenine dinucleotide phosphate in the cytosol. Alcohol dehydrogenase  glycerol  NADP (EC 1.1.1.2, 1.1.1.21, 1.1.1.372, 1.1.1.72), encoded by k141_25_97 or k141_31_140 or k141_78_87 or k141_78_88.

Tryptophan metabolism
- H2O + Indole 3 acetaldehyde + Nicotinamide adenine dinucleotide => 2 H+ + Indole 3 acetate + Nicotinamide adenine dinucleotide - reduced in the cytosol. Aldehyde dehydrogenase (indole-3-acetaldehyde, NAD) (EC 1.2.1.3), encoded by k141_82_33.
- 2-Oxoglutarate + L-Tryptophan <=> L-Glutamate + Indolepyruvate in the cytosol. Tryptophan transaminase (EC 2.6.1.27), encoded by k141_75_20 or k141_86_56.

beta-Alanine metabolism
- L-Carnosine + H2O => Beta-Alanine + L-Histidine in the cytosol. Nalpha-(beta-alanyl)-L-histidine hydrolase IR, encoded by k141_26_55.
- Beta-Alanine + Pyruvate <=> L-Alanine + Malonate semialdehyde in the cytosol. B alanine pyruvate aminotransferase (EC 2.6.1.18), encoded by k141_25_82.

Pentose and glucuronate interconversions
- L-Arabinose + H+ + Nicotinamide adenine dinucleotide phosphate - reduced => L Arabinitol + Nicotinamide adenine dinucleotide phosphate in the cytosol. Arabinose reductase (EC 1.1.1.2, 1.1.1.21), encoded by k141_25_97 or k141_78_87.

Alanine, aspartate and glutamate metabolism
- L-Aspartate + H+ => L-Alanine + CO2 in the cytosol. Aspartate 4-decarboxylase (EC 4.1.1.12), encoded by k141_44_60.

Cell Envelope Biosynthesis, Cellulose Metabolism
- Cellobiose + H2O => 2 D-Glucose in the periplasm. Beta glucosidase  periplasmic, encoded by k141_31_37.

Alternate Carbon and Nitrogen source, Nucleotide Metabolism
- 3-Ureidoisobutyrate + H2O + 2 H+ => L-3-Amino-isobutanoate + CO2 + Ammonium in the cytosol. Beta ureidopropionase, no gene assigned.

Other function
- Choline + Flavin adenine dinucleotide oxidized => Betaine aldehyde + Flavin adenine dinucleotide reduced in the cytosol. Choline dehydrogenase  FAD dependent (EC 1.1.99.1), encoded by k141_31_140.

Alternate Carbon and Nitrogen source, D Amino acids Metabolism
- Flavin adenine dinucleotide oxidized + H2O + D-Methionine => 2-keto-4-methylthiobutyrate + Flavin adenine dinucleotide reduced + Ammonium in the cytosol. D Amino acid dehydrogenase  D met, no gene assigned.

Alternate Carbon and Nitrogen source, Ectoine Metabolism
- L-2,4-Diaminobutanoate + 2-Oxoglutarate + H+ <=> L-Aspartate 4-semialdehyde + L-Glutamate in the cytosol. DABA aminotransferase, no gene assigned.

Pyrimidine Biosynthesis
- Nicotinamide adenine dinucleotide - reduced + Orotate + H+ => (S)-Dihydroorotate + Nicotinamide adenine dinucleotide in the cytosol. Dihydoorotic acid dehydrogenase (EC 1.3.1.14), encoded by k141_16_154.

Alternate Carbon, Ascorbate and Aldarate Metabolism
- 2,5-diketo-D-gluconate + H+ + Nicotinamide adenine dinucleotide phosphate - reduced => 2-Dehydro-D-gluconate + Nicotinamide adenine dinucleotide phosphate in the cytosol. 2 5 diketo D gluconate reductase, encoded by k141_78_87.
- 2 5 Dioxopentanoate + H2O + Nicotinamide adenine dinucleotide phosphate <=> 2-Oxoglutarate + 2 H+ + Nicotinamide adenine dinucleotide phosphate - reduced in the cytosol. Ketoglutarate semialdehyde dehydrogenase, no gene assigned.

Methionine Salvage
- 2,3-diketo-5-methylthio-1-phosphopentane + H2O => 1,2-Dihydroxy-5-(methylthio)pent-1-en-3-one + Phosphate in the cytosol. Enolase-phosphatase E1 (EC 3.1.3.77), no gene assigned.

Methane metabolism
- Formate + Nicotinamide adenine dinucleotide => CO2 + Nicotinamide adenine dinucleotide - reduced in the cytosol. Formate dehydrogenase (EC 1.2.1.2), encoded by k141_65_86.

Phosphate and sulfur
- Flavin mononucleotide reduced C17H21N4O9P + O2 + Taurine => Aminoacetaldehyde C2H5NO + FMN C17H19N4O9P + H2O + H+ + Sulfite in the cytosol. FMN dependent monooxygenase  taurine, no gene assigned.

Photosynthesis
- 2 Reduced ferredoxin + H+ + Nicotinamide adenine dinucleotide phosphate <=> 2 Oxidized ferredoxin + Nicotinamide adenine dinucleotide phosphate - reduced in the cytosol. Ferredoxin---NADP+ reductase (EC 1.18.1.2), encoded by k141_29_71.
- H+ + Nicotinamide adenine dinucleotide phosphate - reduced + 0.5 O2 => H2O + Nicotinamide adenine dinucleotide phosphate in the cytosol. Mehler reaction (EC 1.6.3.2), encoded by k141_38_234.

Oxidoreduction of electron transfer metabolites
- Oxidized ferredoxin + Hydrogen => Reduced ferredoxin + 2 H+ in the cytosol. FNRR3, encoded by k141_50_24 or k141_65_85.
- 4.5 H+ [cytosol] + Nicotinamide adenine dinucleotide - reduced [cytosol] + Ubiquinone-8 [cytosol] => 3.5 H+ [extracellular space] + Nicotinamide adenine dinucleotide [cytosol] + Ubiquinol-8 [cytosol]. NADH dehydrogenase (ubiquinone-8 & 3.5 protons) (EC 1.6.5.3), encoded by k141_65_84 and k141_65_85 and k141_65_86.

Cholesterol metabolism
- Farnesyl diphosphate + Isopentenyl diphosphate => Geranylgeranyl diphosphate + Diphosphate in the cytosol. Farnesyltranstransferase (EC 2.5.1.29), encoded by k141_11_43 or k141_31_120 or k141_35_23.

Lysine degradation
- Glutaryl-CoA mitochondria <=> Crotonoyl-CoA + CO2 + H+ in the cytosol. GCDH, no gene assigned.

Glucan Metabolism
- Beta-1,3/1,4-glucan (Barley, n=4, Glc beta1->3,4 Glc) + 3 H2O => 4 D-Glucose in the cytosol. Glucan hydrolysis by beta-1,4- and beta-1,3 glucosidase, encoded by k141_11_3 or k141_32_114 or k141_75_54.
- Beta-1,3/1,4-glucan (Barley, n=6, Glc beta1->3,4 Glc) + 5 H2O => 6 D-Glucose in the cytosol. Glucan hydrolysis by beta-1,4- and beta-1,3 glucosidase, encoded by k141_11_3 or k141_32_114 or k141_75_54.

Calvin cycle/Pentose phosphate pathway
- (R)-S-Lactoylglutathione <=> Reduced glutathione + Methylglyoxal in the cytosol. Glyoxalase I; Ni-dependent (EC 4.4.1.5), encoded by k141_33_9.

Glutathione metabolism
- 2 Reduced glutathione + Hydrogen peroxide => Oxidized glutathione + 2 H2O in the cytosol. Glutathione peridoxase (EC 1.11.1.9), encoded by k141_81_65 or k141_86_94.

Hydrogen production
- H+ + Nicotinamide adenine dinucleotide phosphate - reduced <=> Hydrogen + Nicotinamide adenine dinucleotide phosphate in the cytosol. Bidirectional [NiFe] Hydrogenase (EC 1.12.1.3, 1.12.1.5), encoded by k141_65_84 and k141_65_86.

Nitrite metabolism
- 2 H+ + Hydroxylamine + Nicotinamide adenine dinucleotide - reduced <=> H2O + Nicotinamide adenine dinucleotide + Ammonium in the cytosol. Hydroxylamine reductase (EC 1.7.1.10, 1.7.99.1), encoded by k141_71_68.
- Nitrate + Reduced thioredoxin => H2O + Nitrite + Oxidized thioredoxin in the cytosol. NTRARz, encoded by k141_81_65.

Teichoic acid biosynthesis
- All trans Hexaprenyl diphosphate + Isopentenyl diphosphate => All-trans-Heptaprenyl diphosphate + Diphosphate in the cytosol. Trans-hexaprenyltranstransferase (EC 2.5.1.-), encoded by k141_11_43.

Sulfite metabolism
- Mercaptopyruvate + Sulfite => Pyruvate + Thiosulfate in the cytosol. 3-Mercaptopyruvate:Cyanide Sulfurtransferase, no gene assigned.

Citrate cycle (TCA cycle)
- Isocitrate + Nicotinamide adenine dinucleotide <=> 2-Oxoglutarate + CO2 + Nicotinamide adenine dinucleotide - reduced in the cytosol. Isocitrate dehydrogenase (NAD) (EC 1.1.1.286, 1.1.1.41), encoded by k141_35_11.

Fatty acid elongation
- Acetyl-CoA + 20 H+ + 7 Malonyl CoA + 14 Nicotinamide adenine dinucleotide phosphate - reduced => 7 CO2 + 8 Coenzyme A + 6 H2O + Hexadecanoate (n-C16:0) + 14 Nicotinamide adenine dinucleotide phosphate in the cytosol. B-ketoacyl synthetase (palmitate, n-C16:0) (EC 2.3.1.41, 2.3.1.85), encoded by (k141_17_66 and k141_7_3) or (k141_16_73 and k141_17_66 and k141_31_143) or (k141_16_73 and k141_17_66 and k141_31_143 and k141_38_193 and k141_7_3).

Channel-type facilitator
- H+ [extracellular space] + Potassium [cytosol] => H+ [cytosol] + Potassium [extracellular space]. Potassium transport out via proton antiport, encoded by k141_38_267.
- Zinc [extracellular space] => Zinc [cytosol]. Cation Diffusion Facilitator (Cdf) Tcdb:2.A.4.2.3, encoded by k141_57_6 or k141_65_5.

Laminarine Metabolism
- H2O + Laminaribiose => 2 D-Glucose in the cytosol. Laminaribiase, encoded by k141_11_3 or k141_32_114.

Membrane Metabolism
- ATP + (R)-3-Hydroxybutanoate + 2 L-Lysine + 2 Nicotinamide adenine dinucleotide phosphate + 3.5 O2 + Octanoyl-CoA (n-C8:0CoA) + Salicylate + L-Serine => ADP + Carboxymycobactin T (R=8 carbon, final carbon is carboxyl group) + CO2 + Coenzyme A + 5 H2O + 2 H+ + 2 Nicotinamide adenine dinucleotide phosphate - reduced + Phosphate in the cytosol. MCBTS3, encoded by k141_16_73.

Cofactor and Prosthetic Group Biosynthesis, Terpenoid backbone biosynthesis
- 2-C-methyl-D-erythritol 4-phosphate + CTP + H+ => 4-(cytidine 5'-diphospho)-2-C-methyl-D-erythritol + Diphosphate in the cytosol. 2-C-methyl-D-erythritol 4-phosphate cytidylyltransferase, encoded by k141_86_44.

Cell Wall/Membrane/Envelope Metabolism
- H2O + 1D-myo-Inositol 1-phosphate => Myo-Inositol + Phosphate in the cytosol. Myo-inositol 1-phosphatase, encoded by k141_59_89.
- Phosphoenolpyruvate + UDP-N-acetyl-D-glucosamine => Phosphate + UDP-N-acetyl-3-O-(1-carboxyvinyl)-D-glucosamine in the cytosol. UDP-N-acetylglucosamine 1-carboxyvinyltransferase, encoded by k141_35_123.

Inositol Metabolism
- Coenzyme A + Malonate semialdehyde + Nicotinamide adenine dinucleotide => Acetyl-CoA + CO2 + Nicotinamide adenine dinucleotide - reduced in the cytosol. Methylmalonate-semialdehyde dehydrogenase (malonic semialdehyde) (EC 1.2.1.18, 1.2.1.27), encoded by k141_82_33.

Cofactor biosynthesis: Folate biosynthesis
- 2 H+ + 5,10-Methylenetetrahydrofolate + Nicotinamide adenine dinucleotide phosphate - reduced => 5-Methyltetrahydrofolate + Nicotinamide adenine dinucleotide phosphate in the cytosol. 5, 10 methylenetetrahydrofolate reductase NADPH (EC 1.5.1.20), encoded by k141_65_117 or k141_68_2.

Respiratory chain
- 3 H+ [cytosol] + Menaquinone 6 [cytosol] + Nicotinamide adenine dinucleotide phosphate - reduced [cytosol] => 2 H+ [extracellular space] + Menaquinol 6 [cytosol] + Nicotinamide adenine dinucleotide phosphate [cytosol]. NDH 1, encoded by k141_38_260 and k141_38_261 and k141_38_263 and k141_38_267 and k141_38_269 and k141_65_85.

Other
- H+ + Ammonia <=> Ammonium in the cytosol. Ammomnium proton dissociation, spontaneous (no gene).

Biomass and maintenance functions
- ATP + H2O => ADP + H+ + Phosphate in the cytosol. Nucleoside-triphosphatase (ATP) (EC 3.6.1.15, 3.6.1.3, 3.6.1.5, 3.6.1.8, 3.6.3.1, 3.6.3.10, 3.6.3.11, 3.6.3.12, 3.6.3.14, 3.6.3.15, 3.6.3.16, 3.6.3.17, 3.6.3.18, 3.6.3.19, 3.6.3.2, 3.6.3.20, 3.6.3.21, 3.6.3.22, 3.6.3.23, 3.6.3.24, 3.6.3.25, 3.6.3.26, 3.6.3.27, 3.6.3.28, 3.6.3.29, 3.6.3.3, 3.6.3.30, 3.6.3.31, 3.6.3.32, 3.6.3.33, 3.6.3.34, 3.6.3.35, 3.6.3.36, 3.6.3.37, 3.6.3.38, 3.6.3.39, 3.6.3.4, 3.6.3.40, 3.6.3.41, 3.6.3.42, 3.6.3.43, 3.6.3.44, 3.6.3.46, 3.6.3.47, 3.6.3.48, 3.6.3.49, 3.6.3.5, 3.6.3.50, 3.6.3.51, 3.6.3.52, 3.6.3.53, 3.6.3.54, 3.6.3.6, 3.6.3.7, 3.6.3.8, 3.6.3.9, 3.6.4.1, 3.6.4.10, 3.6.4.11, 3.6.4.12, 3.6.4.13, 3.6.4.2, 3.6.4.3, 3.6.4.4, 3.6.4.5, 3.6.4.6, 3.6.4.7, 3.6.4.8, 3.6.4.9), encoded by k141_14_24 or k141_75_83.
- ATP + H2O => ADP + H+ + Phosphate in the cytosol. ATP maintenance requirement (EC 3.6.1.15, 3.6.1.3, 3.6.1.5), no gene assigned.

Gluconeogenesis
- H+ + Lipoamide + Pyruvate => S-Acetyldihydrolipoamide + CO2 in the cytosol. Pyruvate dehydrogenase (lipoamide) (EC 1.2.4.1), encoded by k141_27_69.
- S-Acetyldihydrolipoamide + Coenzyme A <=> Acetyl-CoA + Dihydrolipoamide in the cytosol. Pyruvate dehydrogenase (dihydrolipoamide) reversible (EC 2.3.1.12, 2.3.1.168), encoded by k141_27_69.

Vitamin B6 metabolism
- Pyridoxamine + Pyruvate <=> L-Alanine + Pyridoxal in the cytosol. Pyridoxamine-pyruvic transaminase, no gene assigned.
- O2 + Pyridoxine => Hydrogen peroxide + Pyridoxal in the cytosol. Pyridoxine oxidase (EC 1.1.3.12, 1.4.3.5), encoded by k141_33_12.

Phenylalanine metabolism
- H2O + O2 + Phenethylamine => Hydrogen peroxide + Ammonium + Phenylacetaldehyde in the cytosol. Phenethylamine oxidase (EC 1.4.3.21, 1.4.3.22, 1.4.3.4, 1.4.3.6), no gene assigned.

Glyoxylate Biosynthesis
- L 1 Pyrroline 3 hydroxy 5 carboxylate + H2O + H+ <=> L 4 Hydroxyglutamate semialdehyde in the cytosol. PHCHGS, no gene assigned.

Inorganic polyphosphates metabolism
- 47 GDP + Polyphosphate 50 => 47 GTP + Inorganic triphosphate in the cytosol. Polyphosphate utilization  GDP dependent, encoded by k141_29_47.
- 47 ATP + Inorganic triphosphate <=> 47 ADP + Polyphosphate 50 in the cytosol. Polyphosphate kinase  PolyP synthesis, encoded by k141_29_47.

CoA Biosynthesis
- D-4'-Phosphopantothenate + ATP + L-Cysteine => N-((R)-4-Phosphopantothenoyl)-L-cysteine + AMP + H+ + Diphosphate in the cytosol. 4'-Phosphopantothenate:L-cysteine ligase (EC 6.3.2.5), encoded by k141_25_7.

Translation
- Alpha-D-Ribose 5-phosphate + Uracil => H2O + Pseudouridine 5 phosphate in the cytosol. Pseudouridylate synthase, encoded by k141_31_105 or k141_63_20.

Pyridoxine Metabolism
- 2 Hydrogen peroxide + Pyridoxamine => 2 H2O + Ammonium + 0.5 O2 + Pyridoxal in the cytosol. Pyridoxal oxidase (EC 1.4.3.5), encoded by k141_33_12.

Raffinose Metabolism
- H2O + Raffinose => D-Fructose + Melibiose in the cytosol. Raffinose hydrolyzing enzyme (EC 3.2.1.26), encoded by k141_55_30.

ROS Detoxification
- 2 H+ + 2 Superoxide anion => Hydrogen peroxide + O2 in the cytosol. Superoxide dismutase (EC 1.15.1.1), encoded by k141_63_6.

Glycogen and sucrose metabolism
- D-Fructose 6-phosphate + UDPglucose => H+ + Sucrose 6-phosphate + UDP in the cytosol. Sucrose phosphate synthase (EC 2.4.1.14), encoded by k141_15_18.

FUM transport
- Fumarate [extracellular space] + Succinate [cytosol] <=> Fumarate [cytosol] + Succinate [extracellular space]. Succinate:fumarate antiporter, encoded by k141_81_128.

Thiamin Biosynthesis
- L-Cysteine + 1-deoxy-D-xylulose + L-Tyrosine => 4-Hydroxy-benzyl alcohol + 4-Methyl-5-(2-hydroxyethyl)-thiazole + CO2 + H2O + 2 H+ + Ammonium + Pyruvate in the cytosol. THZSN, encoded by k141_63_13.

Aminosugar metabolism
- H2O + UDP-N-acetyl-D-glucosamine <=> N-Acetyl-D-mannosamine + H+ + UDP in the cytosol. UDP-N-acetyl-D-glucosamine 2-epimerase (Hydrolysis) (EC 3.2.1.183, 5.1.3.14, 5.1.3.7), encoded by k141_15_32 or k141_34_165 or k141_37_28 or k141_54_11 or k141_59_10.
- UDP-N-acetyl-D-glucosamine <=> UDP-N-acetyl-D-galactosamine in the cytosol. UDP-N-acetylglucosamine 4-epimerase (EC 5.1.3.2, 5.1.3.7), encoded by k141_37_28 or k141_63_38.